Histidine metabolism in Rattus norvegicus
Subsystem of Path2Models BMID000000140404, a genome-scale metabolic model of Rattus norvegicus. It holds 17 reactions and 26 genes.
The model assigns no subsystems; reactions are grouped by the KEGG pathway of their KEGG reaction, so a group may be only a fragment of its pathway. Arrows are two-way because the pipeline did not curate directions.

- H(+) + H2O + 4-Imidazolone-5-propanoate <-> H(+) + N-formimidoyl-L-glutamate(1-) in the intracellular. 4-imidazolone-5-propanoate amidohydrolase (EC 3.5.2.7), encoded by Amdhd1.
- L-glutamate + 5-formimidoyltetrahydrofolate(2-) <-> N-formimidoyl-L-glutamate(1-) + (6S)-5,6,7,8-tetrahydrofolate in the intracellular. 5-Formiminotetrahydrofolate:L-glutamate N-formiminotransferase (EC 2.1.2.5, 4.3.1.4), encoded by Ftcd.
- H2O + N-formimidoyl-L-glutamate(1-) <-> formamide + L-glutamate in the intracellular. N-Formimino-L-glutamate formiminohydrolase (EC 3.5.3.8), encoded by Ftcd.
- H(+) + 4-Imidazolone-5-propanoate <-> H(+) + H2O + trans-urocanate in the intracellular. 4,5-Dihydro-4-oxo-5-imidazolepropanoate hydro-lyase (EC 4.2.1.49), encoded by Uroc1.
- NH4(+) + trans-urocanate <-> L-histidine zwitterion in the intracellular. L-histidine ammonia-lyase (urocanate-forming) (EC 4.3.1.3), encoded by Hal.
- carnosine zwitterion + H2O <-> L-histidine zwitterion + beta-alanine zwitterion in the intracellular. Nalpha-(beta-alanyl)-L-histidine hydrolase (EC 3.4.13.18, 3.4.13.20, 3.4.13.3), encoded by Cndp2 or Cndp1.
- H(+) + diphosphate(3-) + AMP + carnosine zwitterion <-> L-histidine zwitterion + beta-alanine zwitterion + ATP in the intracellular. L-histidine:beta-alanine ligase (AMP-forming) (EC 6.3.2.11), encoded by Carns1.
- H(+) + diphosphate(3-) + AMP + anserine zwitterion <-> beta-alanine zwitterion + ATP + N(pros)-methyl-L-histidine in the intracellular. N(pai)-methyl-L-histidine:beta-alanine ligase (AMP-forming) (EC 3.4.13.20, 6.3.2.11), encoded by Carns1.
- H(+) + S-adenosyl-L-homocysteine + N(pros)-methyl-L-histidine <-> L-histidine zwitterion + S-adenosyl-L-methionine in the intracellular. S-adenosyl-L-methionine:L-histidine N-methyltransferase (EC 2.1.1.-), encoded by Mettl6 or Hemk1.
- H(+) + S-adenosyl-L-homocysteine + N(tele)-methylhistaminium <-> S-adenosyl-L-methionine + histaminium in the intracellular. S-Adenosyl-L-methionine:histamine N-tele-methyltransferase (EC 2.1.1.8), encoded by Hnmt.
- H(+) + L-histidine zwitterion <-> CO(2) + histaminium in the intracellular. L-histidine carboxy-lyase (histamine-forming) (EC 4.1.1.22, 4.1.1.28), encoded by Ddc or Hdc.
- H2O + dioxygen + histaminium <-> NH4(+) + imidazole-4-acetaldehyde + hydrogen peroxide in the intracellular. 1H-Imidazole-4-ethanamine:oxygen oxidoreductase (deaminating) (copper-containing) (EC 1.4.3.22, 1.4.3.6), encoded by Aoc1.
- 2 H(+) + NADH(2-) + imidazole-4-acetate <-> imidazole-4-acetaldehyde + H2O + NAD(+) in the intracellular. Imidazole acetaldehyde:NAD+ oxidoreductase (EC 1.2.1.3), encoded by Aldh7a1 or Aldh2 or Aldh1b1 or Aldh9a1 or Aldh3a2.
- H2O + 1-methylimidazole-4-acetaldehyde + NAD(+) <-> H(+) + H(+) + NADH(2-) + 3-Methylimidazoleacetic acid in the intracellular. 3-Methylimidazole acetaldehyde:NAD+ oxidoreductase (EC 1.2.1.5), encoded by Aldh3a1 or Aldh1a3 or Aldh3b1 or Aldh3b3.
- H2O + N(tele)-methylhistaminium + dioxygen <-> NH4(+) + hydrogen peroxide + 1-methylimidazole-4-acetaldehyde in the intracellular. N-Methylhistamine:oxygen oxidoreductase (deaminating) (copper-containing) (EC 1.4.3.4), encoded by Maob or Maoa.
- H2O + anserine zwitterion <-> beta-alanine zwitterion + N(pros)-methyl-L-histidine in the intracellular. beta-Alanyl-N(pai)-methyl-L-histidine hydrolase (EC 3.4.13.20, 3.4.13.5), encoded by Cndp1.
- H2O + N-formyl-L-aspartate(2-) <-> formate + L-aspartate(1-) in the intracellular. N-Formyl-L-aspartate amidohydrolase (EC 3.5.1.15, 3.5.1.8), encoded by Acy3 or Aspa.

Genes: Ftcd, Amdhd1, Uroc1, Hal, Cndp2, Cndp1, Carns1, Ddc, Hdc, Aldh7a1, Aldh2, Aldh1b1, Aldh9a1, Aldh3a2, Maob, Maoa, Aldh3a1, Aldh1a3, Aldh3b1, Aldh3b3, Aoc1, Hnmt, Acy3, Aspa, Mettl6, Hemk1